A KEGG organism pathway
Organism: Agrobacterium sp. CGMCC 11546 (Prokaryotes > Bacteria > Alphaproteobacteria > Agrobacterium)
Projected from a reference pathway through KEGG orthologs, so not all of it need apply to this organism.
Only part of this genome's gene assignments is listed here. (part 1 of 2)

Reaction sequence 1 (genes listed for only part of it):
1) Pyruvate <=> (S)-2-Acetolactate. (S)-2-Acetolactate + CO2 <=> 2 Pyruvate (R00226, EC 2.2.1.6). Catalysed by acetolactate synthase I/III small subunit: ilvN (GSF67_09665).
2) (S)-2-Acetolactate <=> 3-Hydroxy-3-methyl-2-oxobutanoic acid (R05071, EC 1.1.1.86). Catalysed by ketol-acid reductoisomerase: ilvC (GSF67_09585).
3) 3-Hydroxy-3-methyl-2-oxobutanoic acid <=> (R)-2,3-Dihydroxy-3-methylbutanoate. (R)-2,3-Dihydroxy-3-methylbutanoate + NADP+ <=> 3-Hydroxy-3-methyl-2-oxobutanoic acid + NADPH + H+ (R04440, EC 1.1.1.86). Catalysed by ketol-acid reductoisomerase: ilvC.
Alternative to steps 2-3: (S)-2-Acetolactate => (R)-2,3-Dihydroxy-3-methylbutanoate. (R)-2,3-Dihydroxy-3-methylbutanoate + NADP+ <=> (S)-2-Acetolactate + NADPH + H+ (R04439, EC 1.1.1.86). Catalysed by ketol-acid reductoisomerase: ilvC.
4) (R)-2,3-Dihydroxy-3-methylbutanoate <=> 3-Methyl-2-oxobutanoic acid. (R)-2,3-Dihydroxy-3-methylbutanoate <=> 3-Methyl-2-oxobutanoic acid + H2O (R04441, EC 4.2.1.9). Catalysed by dihydroxy-acid dehydratase: ilvD (GSF67_09045).
5) 3-Methyl-2-oxobutanoic acid <=> L-Valine. Reaction R01214.
6) New starting compound: 2-Oxobutanoate <=> (S)-2-Aceto-2-hydroxybutanoate. Pyruvate + 2-Oxobutanoate <=> (S)-2-Aceto-2-hydroxybutanoate + CO2 (R08648, EC 2.2.1.6). Catalysed by acetolactate synthase I/III small subunit: ilvN.
7) (S)-2-Aceto-2-hydroxybutanoate <=> (R)-3-Hydroxy-3-methyl-2-oxopentanoate (R05069, EC 1.1.1.86). Catalysed by ketol-acid reductoisomerase: ilvC.
8) (R)-3-Hydroxy-3-methyl-2-oxopentanoate <=> (R)-2,3-Dihydroxy-3-methylpentanoate. (R)-2,3-Dihydroxy-3-methylpentanoate + NADP+ <=> (R)-3-Hydroxy-3-methyl-2-oxopentanoate + NADPH + H+ (R05068, EC 1.1.1.86). Catalysed by ketol-acid reductoisomerase: ilvC.
9) (R)-2,3-Dihydroxy-3-methylpentanoate <=> (S)-3-Methyl-2-oxopentanoic acid. (R)-2,3-Dihydroxy-3-methylpentanoate <=> (S)-3-Methyl-2-oxopentanoic acid + H2O (R05070, EC 4.2.1.9). Catalysed by dihydroxy-acid dehydratase: ilvD.
10) (S)-3-Methyl-2-oxopentanoic acid <=> L-Isoleucine. Reaction R02199.

Reaction sequence 2 (genes listed for only part of it):
1) 5-Phospho-alpha-D-ribose 1-diphosphate <=> 1-(5-Phospho-D-ribosyl)-ATP. Reaction R01071.
2) 1-(5-Phospho-D-ribosyl)-ATP <=> Phosphoribosyl-AMP. Reaction R04035.
3) Phosphoribosyl-AMP <=> 5-(5-Phospho-D-ribosylaminoformimino)-1-(5-phosphoribosyl)-imidazole-4-carboxamide. Phosphoribosyl-AMP + H2O <=> 5-(5-Phospho-D-ribosylaminoformimino)-1-(5-phosphoribosyl)-imidazole-4-carboxamide (R04037, EC 3.5.4.19). Catalysed by phosphoribosyl-AMP cyclohydrolase: hisI (GSF67_07760).
4) 5-(5-Phospho-D-ribosylaminoformimino)-1-(5-phosphoribosyl)-imidazole-4-carboxamide <=> N-(5'-Phospho-D-1'-ribulosylformimino)-5-amino-1-(5''-phospho-D-ribosyl)-4-imidazolecarboxamide (R04640, EC 5.3.1.16). Catalysed by phosphoribosylformimino-5-aminoimidazole carboxamide ribotide isomerase: hisA (GSF67_14000).
5) N-(5'-Phospho-D-1'-ribulosylformimino)-5-amino-1-(5''-phospho-D-ribosyl)-4-imidazolecarboxamide <=> D-erythro-1-(Imidazol-4-yl)glycerol 3-phosphate. N-(5'-Phospho-D-1'-ribulosylformimino)-5-amino-1-(5''-phospho-D-ribosyl)-4-imidazolecarboxamide + L-Glutamine <=> D-erythro-1-(Imidazol-4-yl)glycerol 3-phosphate + 1-(5'-Phosphoribosyl)-5-amino-4-imidazolecarboxamide + L-Glutamate (R04558, EC 4.3.2.10). Catalysed by imidazole glycerol-phosphate synthase subunit HisF: hisF (GSF67_13995); imidazole glycerol-phosphate synthase subunit HisH: hisH (GSF67_14005).
6) D-erythro-1-(Imidazol-4-yl)glycerol 3-phosphate <=> 3-(Imidazol-4-yl)-2-oxopropyl phosphate. D-erythro-1-(Imidazol-4-yl)glycerol 3-phosphate <=> 3-(Imidazol-4-yl)-2-oxopropyl phosphate + H2O (R03457, EC 4.2.1.19). Catalysed by imidazoleglycerol-phosphate dehydratase: hisB (GSF67_14015).
7) 3-(Imidazol-4-yl)-2-oxopropyl phosphate <=> L-Histidinol phosphate. Reaction R03243.
8) L-Histidinol phosphate <=> L-Histidinol. L-Histidinol phosphate + H2O <=> L-Histidinol + Orthophosphate (R03013, EC 3.1.3.15). Catalysed by histidinol-phosphatase: hisN (GSF67_19870).
9) L-Histidinol <=> L-Histidinal. L-Histidinol + NAD+ <=> L-Histidinal + NADH + H+ (R03012, EC 1.1.1.23). Catalysed by histidinol dehydrogenase: hisD (GSF67_01010).
10) L-Histidinal <=> L-Histidine. L-Histidinal + H2O + NAD+ <=> L-Histidine + NADH + H+ (R01163, EC 1.1.1.23). Catalysed by histidinol dehydrogenase: hisD.

Reaction sequence 3 (genes listed for only part of it):
1) Acetyl-CoA + Oxaloacetate <=> Citrate. Citrate + CoA <=> Acetyl-CoA + H2O + Oxaloacetate (R00351, EC 2.3.3.1). Catalysed by citrate synthase: gltA (GSF67_05650).
2) Citrate <=> cis-Aconitate. Citrate <=> cis-Aconitate + H2O (R01325, EC 4.2.1.3). Catalysed by aconitate hydratase 2 / 2-methylisocitrate dehydratase: GSF67_15925; aconitate hydratase A / 2-methylisocitrate dehydratase: acnA (GSF67_13050).
3) cis-Aconitate <=> Isocitrate. Isocitrate <=> cis-Aconitate + H2O (R01900, EC 4.2.1.3). Catalysed by aconitate hydratase 2 / 2-methylisocitrate dehydratase: GSF67_15925; aconitate hydratase A / 2-methylisocitrate dehydratase: acnA.
4) Isocitrate <=> Glyoxylate. Isocitrate <=> Succinate + Glyoxylate (R00479, EC 4.1.3.1). Catalysed by isocitrate/methylisocitrate lyase: aceA (GSF67_01660).
5) Acetyl-CoA + Glyoxylate => (S)-Malate. Reaction R00472 or R00473 then R10612.
6) (S)-Malate <=> Oxaloacetate. (S)-Malate + NAD+ <=> Oxaloacetate + NADH + H+ (R00342, EC 1.1.1.37). Catalysed by malate dehydrogenase: mdh (GSF67_12825).

Reaction sequence 4:
1) 3-Methyl-2-oxobutanoic acid + Acetyl-CoA <=> alpha-Isopropylmalate. alpha-Isopropylmalate + CoA <=> Acetyl-CoA + 3-Methyl-2-oxobutanoic acid + H2O (R01213, EC 2.3.3.13). Catalysed by 2-isopropylmalate synthase: leuA (GSF67_10810).
2) alpha-Isopropylmalate <=> (2R,3S)-3-Isopropylmalate. alpha-Isopropylmalate <=> 2-Isopropylmaleate + H2O (R03968, EC 4.2.1.33). Catalysed by 3-isopropylmalate/(R)-2-methylmalate dehydratase large subunit: leuC (GSF67_13180); 3-isopropylmalate/(R)-2-methylmalate dehydratase small subunit: leuD (GSF67_13580). Then: (2R,3S)-3-Isopropylmalate <=> 2-Isopropylmaleate + H2O (R04001, EC 4.2.1.33). Catalysed by 3-isopropylmalate/(R)-2-methylmalate dehydratase large subunit: leuC; 3-isopropylmalate/(R)-2-methylmalate dehydratase small subunit: leuD.
3) (2R,3S)-3-Isopropylmalate => 4-Methyl-2-oxopentanoate. (2R,3S)-3-Isopropylmalate + NAD+ <=> (2S)-2-Isopropyl-3-oxosuccinate + NADH + H+ (R04426, EC 1.1.1.85). Catalysed by 3-isopropylmalate dehydrogenase: leuB (GSF67_13585). Then: 4-Methyl-2-oxopentanoate + CO2 <=> (2S)-2-Isopropyl-3-oxosuccinate (R01652). Non-enzymatic.

Reaction sequence 5:
1) D-Glucose 1-phosphate <=> dTDP-glucose. dTTP + D-Glucose 1-phosphate <=> Diphosphate + dTDP-glucose (R02328, EC 2.7.7.24). Catalysed by glucose-1-phosphate thymidylyltransferase: rfbA (GSF67_16520).
2) dTDP-glucose <=> dTDP-4-oxo-6-deoxy-D-glucose. dTDP-glucose <=> dTDP-4-oxo-6-deoxy-D-glucose + H2O (R06513, EC 4.2.1.46). Catalysed by dTDP-glucose 4,6-dehydratase: rfbB (GSF67_16510).
3) dTDP-4-oxo-6-deoxy-D-glucose <=> dTDP-4-dehydro-beta-L-rhamnose (R06514, EC 5.1.3.13). Catalysed by dTDP-4-dehydrorhamnose 3,5-epimerase: rfbC (GSF67_15550), rfbC (GSF67_16505).
4) dTDP-4-dehydro-beta-L-rhamnose <=> dTDP-L-rhamnose. dTDP-L-rhamnose + NADP+ <=> dTDP-4-dehydro-beta-L-rhamnose + NADPH + H+ (R02777, EC 1.1.1.133). Catalysed by dTDP-4-dehydrorhamnose reductase: rfbD (GSF67_16515).

Reaction sequence 6 (genes listed for only part of it):
1) D-Glyceraldehyde 3-phosphate + Pyruvate <=> 1-Deoxy-D-xylulose 5-phosphate. Reaction R05636.
2) 1-Deoxy-D-xylulose 5-phosphate <=> 2-C-Methyl-D-erythritol 4-phosphate. Reaction R05688.
3) 2-C-Methyl-D-erythritol 4-phosphate <=> 4-(Cytidine 5'-diphospho)-2-C-methyl-D-erythritol. 2-C-Methyl-D-erythritol 4-phosphate + CTP <=> 4-(Cytidine 5'-diphospho)-2-C-methyl-D-erythritol + Diphosphate (R05633, EC 2.7.7.60). Catalysed by 2-C-methyl-D-erythritol 4-phosphate cytidylyltransferase / 2-C-methyl-D-erythritol 2,4-cyclodiphosphate synthase: GSF67_05900.
4) 4-(Cytidine 5'-diphospho)-2-C-methyl-D-erythritol <=> 2-Phospho-4-(cytidine 5'-diphospho)-2-C-methyl-D-erythritol. 4-(Cytidine 5'-diphospho)-2-C-methyl-D-erythritol + ATP <=> 2-Phospho-4-(cytidine 5'-diphospho)-2-C-methyl-D-erythritol + ADP (R05634, EC 2.7.1.148). Catalysed by 4-diphosphocytidyl-2-C-methyl-D-erythritol kinase: GSF67_01770.
5) 2-Phospho-4-(cytidine 5'-diphospho)-2-C-methyl-D-erythritol <=> 2-C-Methyl-D-erythritol 2,4-cyclodiphosphate. 2-Phospho-4-(cytidine 5'-diphospho)-2-C-methyl-D-erythritol <=> 2-C-Methyl-D-erythritol 2,4-cyclodiphosphate + CMP (R05637, EC 4.6.1.12). Catalysed by 2-C-methyl-D-erythritol 4-phosphate cytidylyltransferase / 2-C-methyl-D-erythritol 2,4-cyclodiphosphate synthase: GSF67_05900.
6) 2-C-Methyl-D-erythritol 2,4-cyclodiphosphate <=> 1-Hydroxy-2-methyl-2-butenyl 4-diphosphate. 2-C-Methyl-D-erythritol 2,4-cyclodiphosphate + 2 Reduced ferredoxin <=> 1-Hydroxy-2-methyl-2-butenyl 4-diphosphate + H2O + 2 Oxidized ferredoxin (R08689, EC 1.17.7.1). Catalysed by (E)-4-hydroxy-3-methylbut-2-enyl-diphosphate synthase: ispG (GSF67_13250). Alternatively: 1-Hydroxy-2-methyl-2-butenyl 4-diphosphate + H2O + Oxidized flavodoxin <=> 2-C-Methyl-D-erythritol 2,4-cyclodiphosphate + Reduced flavodoxin (R10859, EC 1.17.7.3). Catalysed by (E)-4-hydroxy-3-methylbut-2-enyl-diphosphate synthase: ispG.
7) 1-Hydroxy-2-methyl-2-butenyl 4-diphosphate <=> Isopentenyl diphosphate. 1-Hydroxy-2-methyl-2-butenyl 4-diphosphate + 2 Reduced ferredoxin + 2 H+ <=> Isopentenyl diphosphate + 2 Oxidized ferredoxin + H2O (R05884, EC 1.17.7.4). Catalysed by 4-hydroxy-3-methylbut-2-en-1-yl diphosphate reductase: ispH (GSF67_02520).
8) Isopentenyl diphosphate <=> Dimethylallyl diphosphate. Reaction R01123.

Reaction sequence 7 (genes listed for only part of it):
1) L-Glutamyl-tRNA(Glu) <=> (S)-4-Amino-5-oxopentanoate. Reaction R04109.
2) (S)-4-Amino-5-oxopentanoate <=> 5-Aminolevulinate. Reaction R02272.
3) 5-Aminolevulinate <=> Porphobilinogen. 2 5-Aminolevulinate <=> Porphobilinogen + 2 H2O (R00036, EC 4.2.1.24). Catalysed by porphobilinogen synthase: hemB (GSF67_04520).
4) Porphobilinogen <=> Hydroxymethylbilane. 4 Porphobilinogen + H2O <=> Hydroxymethylbilane + 4 Ammonia (R00084, EC 2.5.1.61). Catalysed by hydroxymethylbilane synthase: hemC (GSF67_12890).
5) Hydroxymethylbilane <=> Uroporphyrinogen III. Reaction R03165.
6) Uroporphyrinogen III <=> Precorrin 2. 2 S-Adenosyl-L-methionine + Uroporphyrinogen III <=> 2 S-Adenosyl-L-homocysteine + Precorrin 2 (R03194, EC 2.1.1.107). Catalysed by uroporphyrin-III C-methyltransferase / precorrin-2 dehydrogenase / sirohydrochlorin ferrochelatase: cobA (GSF67_05955), cobA (GSF67_19800); uroporphyrin-III C-methyltransferase: cobA (GSF67_13600).
7) Precorrin 2 <=> Sirohydrochlorin. Precorrin 2 + NAD+ <=> Sirohydrochlorin + NADH + H+ (R03947, EC 1.3.1.76). Catalysed by uroporphyrin-III C-methyltransferase / precorrin-2 dehydrogenase / sirohydrochlorin ferrochelatase: cobA.
8) Sirohydrochlorin <=> Siroheme. Siroheme + 2 H+ <=> Fe2+ + Sirohydrochlorin (R02864, EC 4.99.1.4). Catalysed by uroporphyrin-III C-methyltransferase / precorrin-2 dehydrogenase / sirohydrochlorin ferrochelatase: cobA.

Reaction sequence 8 (genes listed for only part of it):
1) Ammonia <=> L-Glutamine. ATP + L-Glutamate + Ammonia <=> ADP + Orthophosphate + L-Glutamine (R00253, EC 6.3.1.2). Catalysed by glutamine synthetase: GSF67_11665.
2) L-Glutamine <=> Carbamoyl phosphate. 2 ATP + L-Glutamine + HCO3- + H2O <=> 2 ADP + Orthophosphate + L-Glutamate + Carbamoyl phosphate (R00575, EC 6.3.5.5). Catalysed by carbamoyl-phosphate synthase large subunit: carB (GSF67_10375); carbamoyl-phosphate synthase small subunit: carA (GSF67_10340).
3) Carbamoyl phosphate <=> L-Citrulline. Carbamoyl phosphate + L-Ornithine <=> Orthophosphate + L-Citrulline (R01398, EC 2.1.3.3). Catalysed by ornithine carbamoyltransferase: argF (GSF67_00530).
4) L-Citrulline <=> N-(L-Arginino)succinate. ATP + L-Citrulline + L-Aspartate <=> AMP + Diphosphate + N-(L-Arginino)succinate (R01954, EC 6.3.4.5). Catalysed by argininosuccinate synthase: GSF67_12960.
5) N-(L-Arginino)succinate <=> L-Arginine. N-(L-Arginino)succinate <=> Fumarate + L-Arginine (R01086, EC 4.3.2.1). Catalysed by argininosuccinate lyase: argH (GSF67_16340), argH (GSF67_21125).
6) L-Arginine <=> CO2 + Ammonia. Reaction R13308.

Reaction sequence 9 (genes listed for only part of it):
1) Glycine <=> 5-Aminolevulinate. Succinyl-CoA + Glycine <=> 5-Aminolevulinate + CoA + CO2 (R00830, EC 2.3.1.37). Catalysed by 5-aminolevulinate synthase: hemA (GSF67_12695).
2) 5-Aminolevulinate <=> Porphobilinogen. Reaction R00036 (hemB), as in step 3 of reaction sequence 7.
3) Porphobilinogen <=> Hydroxymethylbilane. Reaction R00084 (hemC), as in step 4 of reaction sequence 7.
4) Hydroxymethylbilane <=> Uroporphyrinogen III. Reaction R03165.
5) Uroporphyrinogen III <=> Coproporphyrinogen III. Reaction R03197.
6) Coproporphyrinogen III <=> Protoporphyrinogen IX. Coproporphyrinogen III + Oxygen <=> Protoporphyrinogen IX + 2 CO2 + 2 H2O (R03220, EC 1.3.3.3). Catalysed by coproporphyrinogen III oxidase: hemF (GSF67_10725).
7) Protoporphyrinogen IX <=> Protoporphyrin. Reaction R03222.
8) Protoporphyrin <=> Heme. Reaction R00310.

Reaction sequence 10 (genes listed for only part of it):
1) D-Glucose 1-phosphate <=> ADP-glucose. ATP + D-Glucose 1-phosphate <=> Diphosphate + ADP-glucose (R00948, EC 2.7.7.27). Catalysed by glucose-1-phosphate adenylyltransferase: glgC (GSF67_18895).
2) ADP-glucose <=> Amylose. ADP-glucose + Amylose <=> ADP + Amylose (R02421, EC 2.4.1.21). Catalysed by starch synthase: glgA (GSF67_18900), glgA (GSF67_26605).
3) Amylose <=> Starch (R02110, EC 2.4.1.18). Catalysed by 1,4-alpha-glucan branching enzyme: glgB (GSF67_18890), treZ (GSF67_26610).
4) Starch <=> Maltodextrin. Reaction R11261.
5) Maltodextrin <=> 1-alpha-D-[(1->4)-alpha-D-Glucosyl](n-1)-alpha-D-glucopyranoside. Reaction R01824.
6) 1-alpha-D-[(1->4)-alpha-D-Glucosyl](n-1)-alpha-D-glucopyranoside <=> alpha,alpha-Trehalose. Reaction R11256.

Reaction sequence 11 (genes listed for only part of it):
1) Dimethylallyl diphosphate + Isopentenyl diphosphate <=> Geranyl diphosphate. Dimethylallyl diphosphate + Isopentenyl diphosphate <=> Diphosphate + Geranyl diphosphate (R01658, EC 2.5.1.1). Catalysed by farnesyl diphosphate synthase: GSF67_13240.
2) Geranyl diphosphate + Isopentenyl diphosphate <=> trans,trans-Farnesyl diphosphate. Geranyl diphosphate + Isopentenyl diphosphate <=> Diphosphate + trans,trans-Farnesyl diphosphate (R02003, EC 2.5.1.10). Catalysed by farnesyl diphosphate synthase: GSF67_13240.
3) trans,trans-Farnesyl diphosphate + Isopentenyl diphosphate <=> Geranylgeranyl diphosphate. Reaction R02061.

Further reactions:
Acetyl-CoA <=> Acetoacetyl-CoA. 2 Acetyl-CoA <=> CoA + Acetoacetyl-CoA (R00238, EC 2.3.1.9). Catalysed by acetyl-CoA C-acetyltransferase: GSF67_00830.
Coproporphyrinogen III <=> Protoporphyrinogen IX. Coproporphyrinogen III + 2 S-Adenosyl-L-methionine <=> Protoporphyrinogen IX + 2 CO2 + 2 L-Methionine + 2 5'-Deoxyadenosine (R06895, EC 1.3.98.3). Catalysed by oxygen-independent coproporphyrinogen III oxidase: hemN (GSF67_06680).
Glycolate + Oxygen <=> Glyoxylate + Hydrogen peroxide (R00475, EC 1.1.3.15). Catalysed by glycolate dehydrogenase FAD-binding subunit: glcE (GSF67_01955); glycolate dehydrogenase iron-sulfur subunit: glcF (GSF67_01960).
Hydrogen peroxide <=> Oxygen. 2 Hydrogen peroxide <=> Oxygen + 2 H2O (R00009, EC 1.11.1.6). Catalysed by catalase: GSF67_24560.
Glycine <=> Ammonia. Glycine + Tetrahydrofolate + NAD+ <=> 5,10-Methylenetetrahydrofolate + Ammonia + CO2 + NADH + H+ (R01221, EC 1.4.1.27). Catalysed by glycine cleavage system P protein (glycine dehydrogenase): gcvP (GSF67_05995); glycine cleavage system T protein (aminomethyltransferase): gcvT (GSF67_06005); glycine cleavage system H protein: gcvH (GSF67_06000).
GTP <=> 2,5-Diamino-6-(5-phospho-D-ribosylamino)pyrimidin-4(3H)-one. GTP + 4 H2O <=> Formate + 2,5-Diamino-6-(5-phospho-D-ribosylamino)pyrimidin-4(3H)-one + 2 Orthophosphate (R00425, EC 3.5.4.25). Catalysed by 3,4-dihydroxy 2-butanone 4-phosphate synthase / GTP cyclohydrolase II: ribB (GSF67_02410).
2,5-Diamino-6-(5-phospho-D-ribosylamino)pyrimidin-4(3H)-one <=> 5-Amino-6-(5'-phosphoribosylamino)uracil. 2,5-Diamino-6-(5-phospho-D-ribosylamino)pyrimidin-4(3H)-one + H2O <=> 5-Amino-6-(5'-phosphoribosylamino)uracil + Ammonia (R03459, EC 3.5.4.26). Catalysed by diaminohydroxyphosphoribosylaminopyrimidine deaminase / 5-amino-6-(5-phosphoribosylamino)uracil reductase: ribD (GSF67_04550).
5-Amino-6-(5'-phosphoribosylamino)uracil <=> 5-Amino-6-(5'-phospho-D-ribitylamino)uracil. 5-Amino-6-(5'-phospho-D-ribitylamino)uracil + NADP+ <=> 5-Amino-6-(5'-phosphoribosylamino)uracil + NADPH + H+ (R03458, EC 1.1.1.193). Catalysed by diaminohydroxyphosphoribosylaminopyrimidine deaminase / 5-amino-6-(5-phosphoribosylamino)uracil reductase: ribD.
D-Ribulose 5-phosphate <=> L-3,4-Dihydroxybutan-2-one 4-phosphate. D-Ribulose 5-phosphate <=> L-3,4-Dihydroxybutan-2-one 4-phosphate + Formate (R07281, EC 4.1.99.12). Catalysed by 3,4-dihydroxy 2-butanone 4-phosphate synthase: ribB (GSF67_08930); 3,4-dihydroxy 2-butanone 4-phosphate synthase / GTP cyclohydrolase II: ribB.
Demethylmenaquinol <=> Menaquinol. Demethylmenaquinol + S-Adenosyl-L-methionine <=> Menaquinol + S-Adenosyl-L-homocysteine (R09736, EC 2.1.1.163). Catalysed by demethylmenaquinone methyltransferase / 2-methoxy-6-polyprenyl-1,4-benzoquinol methylase: ubiE (GSF67_15415).
2-Polyprenyl-6-methoxyphenol <=> 2-Methoxy-6-all-trans-polyprenyl-1,4-benzoquinol. 2-Polyprenyl-6-methoxyphenol + Oxygen <=> 2-Methoxy-6-all-trans-polyprenyl-1,4-benzoquinol + H2O (R12658, EC 1.14.13.-). Catalysed by 2-octaprenyl-6-methoxyphenol hydroxylase: GSF67_07990.
2-Methoxy-6-all-trans-polyprenyl-1,4-benzoquinol <=> 5-Methoxy-2-methyl-3-(all-trans-polyprenyl)benzene-1,4-diol. S-Adenosyl-L-methionine + 2-Methoxy-6-all-trans-polyprenyl-1,4-benzoquinol <=> S-Adenosyl-L-homocysteine + 5-Methoxy-2-methyl-3-(all-trans-polyprenyl)benzene-1,4-diol (R09737, EC 2.1.1.201). Catalysed by demethylmenaquinone methyltransferase / 2-methoxy-6-polyprenyl-1,4-benzoquinol methylase: ubiE.
D-Fructose 6-phosphate <=> D-Mannose 6-phosphate. D-Mannose 6-phosphate <=> D-Fructose 6-phosphate (R00772, EC 5.3.1.8). Catalysed by mannose-6-phosphate isomerase: GSF67_22575.
L-Aspartate 4-semialdehyde <=> (2S,4S)-4-Hydroxy-2,3,4,5-tetrahydrodipicolinate. L-Aspartate 4-semialdehyde + Pyruvate <=> (2S,4S)-4-Hydroxy-2,3,4,5-tetrahydrodipicolinate + H2O (R10147, EC 4.3.3.7). Catalysed by 4-hydroxy-tetrahydrodipicolinate synthase: GSF67_12100.
meso-2,6-Diaminoheptanedioate <=> L-Lysine. meso-2,6-Diaminoheptanedioate <=> L-Lysine + CO2 (R00451, EC 4.1.1.20). Catalysed by diaminopimelate decarboxylase: GSF67_07370, lysA (GSF67_21115).
3-Dehydroquinate <=> 3-Dehydroshikimate. 3-Dehydroquinate <=> 3-Dehydroshikimate + H2O (R03084, EC 4.2.1.10). Catalysed by 3-dehydroquinate dehydratase II: aroQ (GSF67_16835).
Shikimate 3-phosphate <=> 5-O-(1-Carboxyvinyl)-3-phosphoshikimate. Phosphoenolpyruvate + Shikimate 3-phosphate <=> Orthophosphate + 5-O-(1-Carboxyvinyl)-3-phosphoshikimate (R03460, EC 2.5.1.19). Catalysed by 3-phosphoshikimate 1-carboxyvinyltransferase: aroA (GSF67_01820).

The pathway described above: Biosynthesis of secondary metabolites - Agrobacterium sp. CGMCC 11546
KEGG pathway agrc01110
Class: Pathway map
